Gut microbiome atlas model msp_1981: Nitrotoluene degradation
Organism: Prevotella sp. UBA7263 & UBA7283 & RUG423 & RUG136 & RUG144 (metagenomic species pangenome msp_1981)
3 reactions.
The model file names no subsystems; reactions are grouped by the subsystem or pathway that their identifiers have in BiGG, VMH, KEGG or MetaCyc, so a group may be only a fragment of its pathway.

1. rxn07804, EC 1.-.-.-
   2 NADPH + 2 H+ + Trinitrotoluene -> H2O + 2 NADP + 4-Hydroxylamino-2,6-dinitrotoluene  (cytosol)

2. rxn07807, EC 1.-.-.-
   2 NADH + 2 H+ + Trinitrotoluene -> H2O + 2 NAD + 4-Hydroxylamino-2,6-dinitrotoluene  (cytosol)

3. rxn07832, EC 1.-.-.-
   2 NADH + 2 H+ + Trinitrotoluene <-> H2O + 2 NAD + 2-Hydroxylamino-4,6-dinitrotoluene  (cytosol)